Terpenoid backbone biosynthesis in Limosilactobacillus reuteri
Subsystem of Lactobacillus reuteri strain IRT (Tjmoutinho/Lactobacillus), a genome-scale metabolic model of Limosilactobacillus reuteri. It holds 9 reactions and 9 genes.
The model file names no subsystems; reactions are grouped by the subsystem or pathway that their identifiers have in BiGG, VMH, KEGG or MetaCyc, so a group may be only a fragment of its pathway.

reaction | equation | compartment | EC | gene rule | PMID
rxn01607_c: ATP:(R)-mevalonate 5-phosphotransferase | ATP + Mevalonic acid <-> ADP + H+ + 5-phosphomevalonate | cytosol | 2.7.1.36 | 1598_.SBML_DOT__peg_._964 or (1598_.SBML_DOT__peg_._956 or 1598_.SBML_DOT__peg_._957) | -
rxn02322_c: ATP:(R)-5-phosphomevalonate phosphotransferase | ATP + H+ + 5-phosphomevalonate <-> ADP + 5-diphosphomevalonate | cytosol | 2.7.4.2 | 1598_.SBML_DOT__peg_._962 | -
rxn00829_c: ATP:(R)-5-diphosphomevalonate carboxy-lyase (adding ATP; isopentenyl-diphosphate-forming) | ATP + 5-diphosphomevalonate -> ADP + Phosphate + CO2 + Isopentenyldiphosphate | cytosol | 4.1.1.33 | 1598_.SBML_DOT__peg_._963 | -
rxn00830_c: Isopentenyl-diphosphate delta3-delta2-isomerase | Isopentenyldiphosphate <-> DMAPP | cytosol | 5.3.3.2 | 1598_.SBML_DOT__peg_._961 | -
rxn01213_c: Dimethylallyl-diphosphate:isopentenyl-diphosphate | Isopentenyldiphosphate + DMAPP -> PPi + H+ + Geranyldiphosphate | cytosol | 2.5.1.1 | 1598_.SBML_DOT__peg_._1209 | -
rxn01466_c: Geranyl-diphosphate:isopentenyl-diphosphate geranyltrans-transferase | Isopentenyldiphosphate + Geranyldiphosphate -> PPi + H+ + Farnesyldiphosphate | cytosol | 2.5.1.10 | 1598_.SBML_DOT__peg_._1209 or 1598_.SBML_DOT__peg_._1209 | -
rxn09345_c: Undecaprenyl diphosphate synthase | 8 Isopentenyldiphosphate + Farnesyldiphosphate <-> 8 PPi + 8 H+ + Bactoprenyl diphosphate | cytosol | 2.5.1.31 | 1598_.SBML_DOT__peg_._728 | -
rxn13477_c: (2E,6E)-farnesyl-diphosphate:isopentenyl-diphosphate farnesyltranstransferase (adding 3 isopentenyl units) | 3 Isopentenyldiphosphate + Farnesyldiphosphate -> 3 PPi + 3 H+ + all-trans-Hexaprenyl diphosphate | cytosol | 2.5.1.83 | - | -
rxn01500_c: (R)-Mevalonate:NAD+ oxidoreductase (CoA-acetylating) | 2 NAD + CoA + Mevalonic acid <-> 2 NADH + 2 H+ + HMG-CoA | cytosol | 1.1.1.88 | 1598_.SBML_DOT__peg_._218 | -

Genes: 1598_.SBML_DOT__peg_._961, 1598_.SBML_DOT__peg_._963, 1598_.SBML_DOT__peg_._964, 1598_.SBML_DOT__peg_._956, 1598_.SBML_DOT__peg_._957, 1598_.SBML_DOT__peg_._218, 1598_.SBML_DOT__peg_._1209, 1598_.SBML_DOT__peg_._962, 1598_.SBML_DOT__peg_._728